L-leucine degradation I in an organism or community that the file does not name
Subsystem of 180_genome (pavan-kumar-s/community_modelling), a genome-scale metabolic model of an organism or community that the file does not name. It holds 11 reactions and 9 genes.

reaction | equation | compartment | EC | gene rule | PMID
L-Leucine:2-oxoglutarate aminotransferase | 2-Oxoglutarate + L-Leucine ⇌ L-Glutamate + 4MOP | cytosol | 2.6.1.42 | NODE_1_1031258_1030212 | -
L-Valine:2-oxoglutarate aminotransferase | 2-Oxoglutarate + L-Valine ⇌ L-Glutamate + 3-Methyl-2-oxobutanoate | cytosol | 2.6.1.42 | NODE_1_1031258_1030212 | -
L-Isoleucine:2-oxoglutarate aminotransferase | 2-Oxoglutarate + L-Isoleucine ⇌ L-Glutamate + 3MOP | cytosol | 2.6.1.42 | NODE_1_1031258_1030212 | -
(S)-3-methyl-2-oxopentanoate:NAD+ 2-oxidoreductase (CoA-methylbutanoylating) | NAD + CoA + 3MOP → CO2 + NADH + 2-Methylbutyryl-CoA | cytosol | 1.2.1.25 | NODE_2_60617_59652 and NODE_2_58036_56651 | -
3-methyl-2-oxobutanoate:NAD+ oxidoreductase (CoA-mehtylpropanoylating) | NAD + CoA + 3-Methyl-2-oxobutanoate → CO2 + NADH + Isobutyryl-CoA | cytosol | 1.2.1.25 | NODE_2_60617_59652 and NODE_2_58036_56651 | -
4-methyl-2-oxopentanoate:NAD+ oxidoreductase (CoA-mehtylpropanoylating) | NAD + CoA + 4MOP → CO2 + NADH + Isovaleryl-CoA | cytosol | 1.2.1.25 | NODE_2_60617_59652 and NODE_2_58036_56651 | -
3-Methylbutanoyl-CoA:(acceptor) 2,3-oxidoreductase | H+ + FAD + Isovaleryl-CoA → FADH2 + Dimethylacryloyl-CoA | cytosol | 1.3.8.4 | NODE_1_161607_162743 | -
3-Methylcrotonoyl-CoA:carbon-dioxide ligase (ADP-forming) | ATP + H2CO3 + Dimethylacryloyl-CoA → Phosphate + H+ + ADP + 3-Methylglutaconyl-CoA | cytosol | 6.4.1.4 | NODE_1_782897_781563 or NODE_1_199504_202917 | -
(S)-3-Hydroxy-3-methylglutaryl-CoA hydro-lyase (trans-3-methylglutaconyl-CoA-forming) | HMG-CoA ⇌ H2O + 3-Methylglutaconyl-CoA | cytosol | 4.2.1.18 | NODE_1_1844400_1843636 or NODE_1_1845239_1844475 or NODE_1_1888284_1889060 | -
(S)-3-hydroxy-3-methylglutaryl-CoA acetoacetate-lyase (acetyl-CoA-forming) | HMG-CoA → Acetyl-CoA + Acetoacetate | cytosol | 4.1.3.4 | - | -
3-hydroxy-3-(4-methylpent-3-en-1-yl)glutaryl-CoA acetate-lyase (7-methyl-3-oxooct-6-enoyl-CoA-forming) | 3-Hydroxy-3-(4-methylpent-3-en-1-yl)glutaryl-CoA ⇌ Acetate + 7-Methyl-3-oxo-6-octenoyl-CoA | cytosol | 4.1.3.4 | - | -